# Metabolic pathways - Octadecabacter sp. SW4 (part 3 of 8)
KEGG pathway oct01100
Organism: Octadecabacter sp. SW4 (Prokaryotes > Bacteria > Alphaproteobacteria > Octadecabacter)
Projected from a reference pathway through KEGG orthologs, so not all of it need apply to this organism.

## Fatty acid biosynthesis, initiation (module M00082, complete in this genome)
3) From the substrate of step 1: Acetyl-CoA <=> Acetyl-[acyl-carrier protein]. Reaction R01624. No gene is listed for this step.
4) Acetyl-[acyl-carrier protein] + Malonyl-[acyl-carrier protein] <=> Acetoacetyl-[acp]. Reaction R04355 (fabB, fabF), as in step 1 of module M00083.
Alternative to steps 3-4: Acetyl-CoA + Malonyl-[acyl-carrier protein] <=> Acetoacetyl-[acp]. Acetyl-CoA + Malonyl-[acyl-carrier protein] <=> Acetoacetyl-[acp] + CoA + CO2 (R10707, EC 2.3.1.180). Catalysed by 3-oxoacyl-[acyl-carrier-protein] synthase III: FTO60_08925, FTO60_10220.

## Glycogen biosynthesis, glucose-1P => glycogen/starch (module M00854, complete in this genome)
1) D-Glucose 1-phosphate <=> UDP-glucose. UTP + D-Glucose 1-phosphate <=> Diphosphate + UDP-glucose (R00289, EC 2.7.7.9). Catalysed by UTP--glucose-1-phosphate uridylyltransferase: galU (FTO60_15780).
2) UDP-glucose <=> Amylose. Reaction R00292. No gene is listed for this step.
3) From the substrate of step 1: D-Glucose 1-phosphate <=> ADP-glucose. ATP + D-Glucose 1-phosphate <=> Diphosphate + ADP-glucose (R00948, EC 2.7.7.27). Catalysed by glucose-1-phosphate adenylyltransferase: glgC (FTO60_10245).
4) ADP-glucose <=> Amylose. ADP-glucose + Amylose <=> ADP + Amylose (R02421, EC 2.4.1.21). Catalysed by starch synthase: glgA (FTO60_10240).
5) Amylose <=> Starch (R02110, EC 2.4.1.18). Catalysed by 1,4-alpha-glucan branching enzyme: glgB (FTO60_10250).

## Lipoic acid biosynthesis, plants and bacteria, octanoyl-ACP => dihydrolipoyl-E2/H (module M00881, complete in this genome)
1) Octanoyl-[acp] <=> [Lipoyl-carrier protein E2]-N6-octanoyl-L-lysine. Octanoyl-[acp] + Lipoyl-carrier protein E2 <=> [Lipoyl-carrier protein E2]-N6-octanoyl-L-lysine + Acyl-carrier protein (R12427, EC 2.3.1.181). Catalysed by lipoyl(octanoyl) transferase: lipB (FTO60_10680).
2) [Lipoyl-carrier protein E2]-N6-octanoyl-L-lysine <=> Enzyme N6-(dihydrolipoyl)lysine. [Lipoyl-carrier protein E2]-N6-octanoyl-L-lysine + [Fe-S] cluster scaffold protein carrying a [4Fe-4S]2+ cluster + 2 S-Adenosyl-L-methionine + 2 Reduced [2Fe-2S] ferredoxin + 8 H+ <=> Enzyme N6-(dihydrolipoyl)lysine + [Fe-S] cluster scaffold protein + 2 Hydrogen sulfide + 4 Fe2+ + 2 L-Methionine + 2 5'-Deoxyadenosine + 2 Oxidized [2Fe-2S] ferredoxin (R12423, EC 2.8.1.8). Catalysed by lipoyl synthase: lipA (FTO60_07775).
3) From the substrate of step 1: Octanoyl-[acp] <=> [Glycine cleavage system H]-N6-octanoyl-L-lysine. Octanoyl-[acp] + Glycine cleavage system H <=> [Glycine cleavage system H]-N6-octanoyl-L-lysine + Acyl-carrier protein (R12428, EC 2.3.1.181). Catalysed by lipoyl(octanoyl) transferase: lipB.
4) [Glycine cleavage system H]-N6-octanoyl-L-lysine <=> Dihydrolipoylprotein. [Glycine cleavage system H]-N6-octanoyl-L-lysine + [Fe-S] cluster scaffold protein carrying a [4Fe-4S]2+ cluster + 2 S-Adenosyl-L-methionine + 2 Reduced [2Fe-2S] ferredoxin + 8 H+ <=> Dihydrolipoylprotein + [Fe-S] cluster scaffold protein + 2 Hydrogen sulfide + 4 Fe2+ + 2 L-Methionine + 2 5'-Deoxyadenosine + 2 Oxidized [2Fe-2S] ferredoxin (R12424, EC 2.8.1.8). Catalysed by lipoyl synthase: lipA.

## Guanine ribonucleotide degradation, GMP => Urate (module M00959, complete in this genome)
1) GMP <=> Guanosine. GMP + H2O <=> Guanosine + Orthophosphate (R01227, EC 3.1.3.5). Catalysed by 5'/3'-nucleotidase: surE; 5'-nucleotidase / UDP-sugar diphosphatase: FTO60_03925.
2) Guanosine <=> Guanine. Guanosine + Orthophosphate <=> Guanine + alpha-D-Ribose 1-phosphate (R02147, EC 2.4.2.1). Catalysed by purine-nucleoside phosphorylase: FTO60_13660; purine-nucleoside phosphorylase: deoD; purine-nucleoside/S-methyl-5'-thioadenosine phosphorylase / adenosine deaminase: pgeF.
3) Guanine <=> Xanthine. Guanine + H2O <=> Xanthine + Ammonia (R01676, EC 3.5.4.3). Catalysed by guanine deaminase: guaD (FTO60_11200).
4) Xanthine <=> Urate. Reaction R02103 (FTO60_13380, xdhB), as in step 7 of module M00958.

## Serine biosynthesis, glycerate-3P => serine (module M00020, complete in this genome)
1) 3-Phospho-D-glycerate <=> 3-Phosphonooxypyruvate. 3-Phospho-D-glycerate + NAD+ <=> 3-Phosphonooxypyruvate + NADH + H+ (R01513, EC 1.1.1.95). Catalysed by D-3-phosphoglycerate dehydrogenase / 2-oxoglutarate reductase: FTO60_00160, FTO60_01420, FTO60_03705.
2) 3-Phosphonooxypyruvate <=> O-Phospho-L-serine. O-Phospho-L-serine + 2-Oxoglutarate <=> 3-Phosphonooxypyruvate + L-Glutamate (R04173, EC 2.6.1.52). Catalysed by phosphoserine aminotransferase: FTO60_00165.
3) O-Phospho-L-serine <=> L-Serine. O-Phospho-L-serine + H2O <=> L-Serine + Orthophosphate (R00582, EC 3.1.3.3). Catalysed by phosphoserine phosphatase: serB (FTO60_00175).

## Proline biosynthesis, glutamate => proline (module M00015, complete in this genome)
1) L-Glutamate <=> L-Glutamyl 5-phosphate. ATP + L-Glutamate <=> ADP + L-Glutamyl 5-phosphate (R00239, EC 2.7.2.11). Catalysed by glutamate 5-kinase: FTO60_07935.
2) L-Glutamyl 5-phosphate <=> L-Glutamate 5-semialdehyde. L-Glutamate 5-semialdehyde + Orthophosphate + NADP+ <=> L-Glutamyl 5-phosphate + NADPH + H+ (R03313, EC 1.2.1.41). Catalysed by glutamate-5-semialdehyde dehydrogenase: FTO60_07930.
3) L-Glutamate 5-semialdehyde <=> (S)-1-Pyrroline-5-carboxylate. L-Glutamate 5-semialdehyde <=> (S)-1-Pyrroline-5-carboxylate + H2O (R03314). Non-enzymatic.
4) (S)-1-Pyrroline-5-carboxylate <=> L-Proline. L-Proline + NADP+ <=> (S)-1-Pyrroline-5-carboxylate + NADPH + H+ (R01251, EC 1.5.1.2). Catalysed by pyrroline-5-carboxylate reductase: FTO60_13030.

## Betaine biosynthesis, choline => betaine (module M00555, complete in this genome)
1) Choline <=> Betaine aldehyde. Choline + Acceptor <=> Betaine aldehyde + Reduced acceptor (R01025, EC 1.1.99.1). Catalysed by choline dehydrogenase: betA (FTO60_04470).
2) Betaine aldehyde <=> Betaine. Betaine aldehyde + NAD+ + H2O <=> Betaine + NADH + 2 H+ (R02565, EC 1.2.1.8). Catalysed by betaine-aldehyde dehydrogenase: betB (FTO60_04465). Alternatively: Betaine aldehyde + NADP+ + H2O <=> Betaine + NADPH + 2 H+ (R02566, EC 1.2.1.8). Catalysed by betaine-aldehyde dehydrogenase: betB.

## Assimilatory nitrate reduction, nitrate => ammonia (module M00531, complete in this genome)
1) Nitrate <=> Nitrite. Nitrite + Acceptor + H2O <=> Nitrate + Reduced acceptor (R00798, EC 1.7.99.-). Catalysed by nitrate reductase / nitrite oxidoreductase, alpha subunit: FTO60_06660; nitrate reductase / nitrite oxidoreductase, beta subunit: narH (FTO60_06665); assimilatory nitrate reductase catalytic subunit: FTO60_06595; nitrate reductase gamma subunit: narI (FTO60_06675).
2) Nitrite <=> Ammonia. Ammonia + 3 NAD+ + 2 H2O <=> Nitrite + 3 NADH + 3 H+ (R00787, EC 1.7.1.4). Catalysed by nitrite reductase [NAD(P)H] small subunit: nirD (FTO60_06590); nitrite reductase [NAD(P)H] large subunit: FTO60_06585. Alternatively: Ammonia + 3 NADP+ + 2 H2O <=> Nitrite + 3 NADPH + 3 H+ (R00789, EC 1.7.1.4). Catalysed by nitrite reductase [NAD(P)H] small subunit: nirD; nitrite reductase [NAD(P)H] large subunit: FTO60_06585.

## Arginine biosynthesis, ornithine => arginine (module M00844, complete in this genome)
1) Carbamoyl phosphate + L-Ornithine <=> L-Citrulline. Carbamoyl phosphate + L-Ornithine <=> Orthophosphate + L-Citrulline (R01398, EC 2.1.3.3). Catalysed by ornithine carbamoyltransferase: argF (FTO60_05950), argF (FTO60_12770).
2) L-Citrulline + L-Aspartate <=> N-(L-Arginino)succinate. ATP + L-Citrulline + L-Aspartate <=> AMP + Diphosphate + N-(L-Arginino)succinate (R01954, EC 6.3.4.5). Catalysed by argininosuccinate synthase: FTO60_15980.
3) N-(L-Arginino)succinate <=> L-Arginine + Fumarate. N-(L-Arginino)succinate <=> Fumarate + L-Arginine (R01086, EC 4.3.2.1). Catalysed by argininosuccinate lyase: argH (FTO60_14245).

## GDP-Man biosynthesis, Fru-6P => GDP-Man (module M01000, complete in this genome)
1) D-Fructose 6-phosphate <=> D-Mannose 6-phosphate. D-Mannose 6-phosphate <=> D-Fructose 6-phosphate (R00772, EC 5.3.1.8). Catalysed by mannose-1-phosphate guanylyltransferase / mannose-6-phosphate isomerase: FTO60_15305.
2) D-Mannose 6-phosphate <=> D-Mannose 1-phosphate (R01818, EC 5.4.2.8). Catalysed by phosphomannomutase: FTO60_09545.
3) D-Mannose 1-phosphate <=> GDP-mannose. GTP + D-Mannose 1-phosphate <=> Diphosphate + GDP-mannose (R00885, EC 2.7.7.13). Catalysed by mannose-1-phosphate guanylyltransferase / mannose-6-phosphate isomerase: FTO60_15305.

## Cysteine biosynthesis, serine => cysteine (module M00021, complete in this genome)
1) L-Serine <=> O-Acetyl-L-serine. L-Serine + Acetyl-CoA <=> O-Acetyl-L-serine + CoA (R00586, EC 2.3.1.30). Catalysed by serine O-acetyltransferase: cysE (FTO60_09265).
2) O-Acetyl-L-serine + Hydrogen sulfide <=> L-Cysteine. O-Acetyl-L-serine + Hydrogen sulfide <=> L-Cysteine + Acetate (R00897, EC 2.5.1.47). Catalysed by cysteine synthase: FTO60_06935.

## Polyamine biosynthesis, arginine => ornithine => putrescine (module M00134, complete in this genome)
1) L-Arginine <=> L-Ornithine. L-Arginine + H2O <=> L-Ornithine + Urea (R00551, EC 3.5.3.1). Catalysed by arginase: rocF (FTO60_07380).
2) L-Ornithine <=> Putrescine. L-Ornithine <=> Putrescine + CO2 (R00670, EC 4.1.1.17). Catalysed by ornithine decarboxylase: FTO60_05595, FTO60_11570.

## Phosphate acetyltransferase-acetate kinase pathway, acetyl-CoA => acetate (module M00579, complete in this genome)
1) Acetyl-CoA <=> Acetyl phosphate. Acetyl-CoA + Orthophosphate <=> CoA + Acetyl phosphate (R00230, EC 2.3.1.8). Catalysed by phosphate acetyltransferase: FTO60_13805.
2) Acetyl phosphate <=> Acetate. ATP + Acetate <=> ADP + Acetyl phosphate (R00315, EC 2.7.2.1). Catalysed by acetate kinase: FTO60_13800.

## CAM (Crassulacean acid metabolism), light (module M00169, complete in this genome)
1) (S)-Malate <=> Pyruvate + CO2. (S)-Malate + NADP+ <=> Pyruvate + CO2 + NADPH + H+ (R00216, EC 1.1.1.40). Catalysed by malate dehydrogenase (oxaloacetate-decarboxylating)(NADP+): FTO60_03790, FTO60_16005.
2) Pyruvate <=> Phosphoenolpyruvate. ATP + Pyruvate + Orthophosphate <=> AMP + Phosphoenolpyruvate + Diphosphate (R00206, EC 2.7.9.1). Catalysed by pyruvate, orthophosphate dikinase: FTO60_10810.

## Proline degradation, proline => glutamate (module M00970, complete in this genome)
1) L-Proline <=> (S)-1-Pyrroline-5-carboxylate. L-Proline + Quinone <=> (S)-1-Pyrroline-5-carboxylate + Hydroquinone (R01253, EC 1.5.5.2). Catalysed by RHH-type transcriptional regulator, proline utilization regulon repressor / proline dehydrogenase / delta 1-pyrroline-5-carboxylate dehydrogenase: putA (FTO60_11525).
2) (S)-1-Pyrroline-5-carboxylate <=> L-Glutamate 5-semialdehyde. L-Glutamate 5-semialdehyde <=> (S)-1-Pyrroline-5-carboxylate + H2O (R03314). Non-enzymatic.
3) L-Glutamate 5-semialdehyde <=> L-Glutamate. L-Glutamate 5-semialdehyde + NADP+ + H2O <=> L-Glutamate + NADPH + H+ (R13148, EC 1.2.1.88). Catalysed by RHH-type transcriptional regulator, proline utilization regulon repressor / proline dehydrogenase / delta 1-pyrroline-5-carboxylate dehydrogenase: putA.

## UDP-GlcA/GalA biosynthesis, UDP-Glc => UDP-GlcA => UDP-GalA (module M00999, complete in this genome)
1) UDP-glucose <=> UDP-glucuronate. UDP-glucose + H2O + 2 NAD+ <=> UDP-glucuronate + 2 NADH + 2 H+ (R00286, EC 1.1.1.22). Catalysed by UDPglucose 6-dehydrogenase: FTO60_15295.
2) UDP-glucuronate <=> UDP-D-galacturonate (R01385, EC 5.1.3.6). Catalysed by UDP-glucuronate 4-epimerase: FTO60_15310.

## Reductive pentose phosphate cycle (Calvin cycle) (module M00165, partly present)
1) CO2 + D-Ribulose 1,5-bisphosphate <=> 3-Phospho-D-glycerate. Reaction R00024. No gene is listed for this step.
2) 3-Phospho-D-glycerate <=> 3-Phospho-D-glyceroyl phosphate. Reaction R01512 (FTO60_09210), as in step 7 of module M00001.
3) 3-Phospho-D-glyceroyl phosphate <=> D-Glyceraldehyde 3-phosphate. Reaction R01061 (gap, FTO60_05960), as in step 6 of module M00001. Alternatively: Reaction R01063 (FTO60_05960), as in step 6 of module M00001.
4) D-Glyceraldehyde 3-phosphate <=> Glycerone phosphate. Reaction R01015 (FTO60_06420), as in step 5 of module M00001.
5) D-Glyceraldehyde 3-phosphate + Glycerone phosphate <=> D-Fructose 1,6-bisphosphate. Reaction R01068 (FTO60_09215, FTO60_03045), as in step 4 of module M00001.
6) D-Fructose 1,6-bisphosphate <=> D-Fructose 6-phosphate. Reaction R00762 (glpX), as in step 8 of module M00003.
7) D-Fructose 6-phosphate + D-Glyceraldehyde 3-phosphate <=> D-Erythrose 4-phosphate + D-Xylulose 5-phosphate. Reaction R01067 (tkt), as in step 1 of module M00007.
8) D-Erythrose 4-phosphate + Glycerone phosphate <=> Sedoheptulose 1,7-bisphosphate. Sedoheptulose 1,7-bisphosphate <=> Glycerone phosphate + D-Erythrose 4-phosphate (R01829, EC 4.1.2.13). Catalysed by fructose-bisphosphate aldolase, class I: FTO60_09215; fructose-bisphosphate aldolase, class II: FTO60_03045.
9) From the product of step 7: D-Erythrose 4-phosphate + D-Fructose 6-phosphate <=> Sedoheptulose 7-phosphate + D-Glyceraldehyde 3-phosphate. Reaction R08575 (fsa), as in step 2 of module M00007.
10) From the product of step 8: Sedoheptulose 1,7-bisphosphate <=> Sedoheptulose 7-phosphate. Sedoheptulose 1,7-bisphosphate + H2O <=> Sedoheptulose 7-phosphate + Orthophosphate (R01845, EC 3.1.3.11, 3.1.3.37). Catalysed by fructose-1,6-bisphosphatase II / sedoheptulose-1,7-bisphosphatase: glpX.
11) Sedoheptulose 7-phosphate + D-Glyceraldehyde 3-phosphate <=> D-Ribose 5-phosphate + D-Xylulose 5-phosphate. Reaction R01641 (tkt), as in step 3 of module M00007.
12) D-Ribose 5-phosphate <=> D-Ribulose 5-phosphate. Reaction R01056 (rpiA), as in step 5 of module M00007.
13) From the product of step 11: D-Xylulose 5-phosphate <=> D-Ribulose 5-phosphate. Reaction R01529 (FTO60_02865), as in step 4 of module M00007.
14) D-Ribulose 5-phosphate <=> D-Ribulose 1,5-bisphosphate. Reaction R01523. No gene is listed for this step.

## Cobalamin biosynthesis, anaerobic, uroporphyrinogen III => sirohydrochlorin => cobyrinate a,c-diamide (module M00924, partly present)
1) Uroporphyrinogen III <=> Precorrin 2. 2 S-Adenosyl-L-methionine + Uroporphyrinogen III <=> 2 S-Adenosyl-L-homocysteine + Precorrin 2 (R03194, EC 2.1.1.107). Catalysed by uroporphyrin-III C-methyltransferase / precorrin-2 dehydrogenase / sirohydrochlorin ferrochelatase: cobA (FTO60_06370), cobA (FTO60_06605); uroporphyrin-III C-methyltransferase: cobA (FTO60_08130).
2) Precorrin 2 <=> Sirohydrochlorin. Precorrin 2 + NAD+ <=> Sirohydrochlorin + NADH + H+ (R03947, EC 1.3.1.76). Catalysed by uroporphyrin-III C-methyltransferase / precorrin-2 dehydrogenase / sirohydrochlorin ferrochelatase: cobA.
3) Sirohydrochlorin <=> Cobalt-sirohydrochlorin. Sirohydrochlorin + Cobalt ion <=> Cobalt-sirohydrochlorin + 2 H+ (R05807, EC 4.99.1.3). Catalysed by sirohydrochlorin cobaltochelatase: FTO60_01070.
4) Cobalt-sirohydrochlorin <=> Cobalt-factor III. Cobalt-sirohydrochlorin + S-Adenosyl-L-methionine <=> Cobalt-factor III + S-Adenosyl-L-homocysteine (R05808, EC 2.1.1.151). Catalysed by precorrin-2/cobalt-factor-2 C20-methyltransferase: cobI (FTO60_01085).
5) Cobalt-factor III <=> Cobalt-precorrin 4. S-Adenosyl-L-methionine + Cobalt-factor III + Reduced acceptor <=> S-Adenosyl-L-homocysteine + Cobalt-precorrin 4 + Acceptor (R11580, EC 2.1.1.272). Catalysed by cobalt-precorrin 5A hydrolase / cobalt-factor III methyltransferase / precorrin-3B C17-methyltransferase: cobJ (FTO60_01090).
6) Cobalt-precorrin 4 <=> Cobalt-precorrin 5A. Cobalt-precorrin 4 + S-Adenosyl-L-methionine <=> Cobalt-precorrin 5A + S-Adenosyl-L-homocysteine (R05810, EC 2.1.1.271). Catalysed by precorrin-4/cobalt-precorrin-4 C11-methyltransferase: cobM (FTO60_01095).
7) Cobalt-precorrin 5A <=> Cobalt-precorrin 5B. Cobalt-precorrin 5A + H2O <=> Cobalt-precorrin 5B + Acetaldehyde (R07772, EC 3.7.1.12). Catalysed by cobalt-precorrin 5A hydrolase / cobalt-factor III methyltransferase / precorrin-3B C17-methyltransferase: cobJ.
8) Cobalt-precorrin 5B <=> Cobalt-precorrin 6. Cobalt-precorrin 5B + S-Adenosyl-L-methionine <=> Cobalt-precorrin 6 + S-Adenosyl-L-homocysteine (R07773, EC 2.1.1.195). Catalysed by cobalt-precorrin-5B (C1)-methyltransferase: FTO60_08125.
9) Cobalt-precorrin 6 <=> Cobalt-dihydro-precorrin 6. Cobalt-precorrin 6 + NADH + H+ <=> Cobalt-dihydro-precorrin 6 + NAD+ (R05812, EC 1.3.1.106). Catalysed by precorrin-6A/cobalt-precorrin-6A reductase: FTO60_08120.
10) Cobalt-dihydro-precorrin 6 <=> Cobalt-precorrin 7. Cobalt-dihydro-precorrin 6 + S-Adenosyl-L-methionine <=> Cobalt-precorrin 7 + S-Adenosyl-L-homocysteine + CO2 (R07774, EC 2.1.1.196). Catalysed by precorrin-6B C5,15-methyltransferase / cobalt-precorrin-6B C5,C15-methyltransferase: cbiE (FTO60_01080).
11) Cobalt-precorrin 7 <=> Cobalt-precorrin 8. Cobalt-precorrin 7 + S-Adenosyl-L-methionine <=> Cobalt-precorrin 8 + S-Adenosyl-L-homocysteine (R07775, EC 2.1.1.289). Catalysed by precorrin-6B C5,15-methyltransferase / cobalt-precorrin-6B C5,C15-methyltransferase: cbiE.
12) Cobalt-precorrin 8 <=> Cobyrinate (R05814, EC 5.4.99.60). Catalysed by precorrin-8X/cobalt-precorrin-8 methylmutase: FTO60_01075.
13) Cobyrinate <=> Cob(II)yrinate a,c diamide. Cobyrinate + 2 L-Glutamine + 2 ATP + 2 H2O <=> Cob(II)yrinate a,c diamide + 2 L-Glutamate + 2 ADP + 2 Orthophosphate (R05815, EC 6.3.5.11). Catalysed by cobyrinic acid a,c-diamide synthase: FTO60_08135.

## 3-Hydroxypropionate bi-cycle (module M00376, partly present)
1) Acetyl-CoA <=> Malonyl-CoA. Reaction R00742 (accC, FTO60_14200, FTO60_00615, accB), as in step 1 of module M00082.
2) Malonyl-CoA <=> 3-Oxopropanoate. Reaction R00740. No gene is listed for this step.
3) 3-Oxopropanoate <=> 3-Hydroxypropanoate. 3-Hydroxypropanoate + NADP+ <=> 3-Oxopropanoate + NADPH + H+ (R09289, EC 1.1.1.-). Catalysed by 3-hydroxypropanoate dehydrogenase: FTO60_04040.
4) 3-Hydroxypropanoate <=> 3-Hydroxypropionyl-CoA. Reaction R09286. No gene is listed for this step.
5) 3-Hydroxypropionyl-CoA <=> Propenoyl-CoA. Reaction R03045. No gene is listed for this step.
6) Propenoyl-CoA <=> Propanoyl-CoA. Propanoyl-CoA + NADP+ <=> Propenoyl-CoA + NADPH + H+ (R00919, EC 1.3.1.-). Catalysed by acrylyl-CoA reductase (NADPH): FTO60_06895.
7) Propanoyl-CoA <=> (S)-Methylmalonyl-CoA. Reaction R01859 (FTO60_04520, FTO60_04500), as in step 12 of module M00373.
8) (S)-Methylmalonyl-CoA <=> (R)-Methylmalonyl-CoA. Reaction R02765 (mce), as in step 13 of module M00373.
9) (R)-Methylmalonyl-CoA <=> Succinyl-CoA. Reaction R00833 (scpA), as in step 14 of module M00373.
10) Succinyl-CoA <=> Succinate. Reaction R00406. No gene is listed for this step.
11) Succinate <=> Fumarate. Reaction R02164 (FTO60_03015, FTO60_03035, sdhC, sdhD), as in step 8 of module M00009.
12) Fumarate <=> (S)-Malate. Reaction R01082 (fumC), as in step 9 of module M00009.
13) (S)-Malate <=> L-Malyl-CoA. Reaction R00406. No gene is listed for this step.
14) L-Malyl-CoA <=> Acetyl-CoA + Glyoxylate. Reaction R00473 (FTO60_14185), as in step 10 of module M00373.
15) From the product of step 6: Propanoyl-CoA <=> L-erythro-3-Methylmalyl-CoA. Reaction R00934 (FTO60_14185), as in step 9 of module M00373.
16) L-erythro-3-Methylmalyl-CoA <=> 2-Methylfumaryl-CoA. Reaction R05076 (FTO60_03000), as in step 8 of module M00373.
17) 2-Methylfumaryl-CoA <=> 3-Methylfumaryl-CoA. Reaction R09283. No gene is listed for this step.
18) 3-Methylfumaryl-CoA <=> (3S)-Citramalyl-CoA. Reaction R09282. No gene is listed for this step.
19) (3S)-Citramalyl-CoA <=> Acetyl-CoA + Pyruvate (R00237, EC 4.1.3.25). Catalysed by malyl-CoA/(S)-citramalyl-CoA lyase: FTO60_14185.

## Tetrahydrofolate biosynthesis, GTP => THF (module M00126, partly present)
1) GTP <=> Formamidopyrimidine nucleoside triphosphate. GTP + H2O <=> Formamidopyrimidine nucleoside triphosphate (R00428, EC 3.5.4.16). Catalysed by GTP cyclohydrolase IB: FTO60_10855.
2) Formamidopyrimidine nucleoside triphosphate <=> 2,5-Diaminopyrimidine nucleoside triphosphate. Formamidopyrimidine nucleoside triphosphate + H2O <=> 2,5-Diaminopyrimidine nucleoside triphosphate + Formate (R05046, EC 3.5.4.16). Catalysed by GTP cyclohydrolase IB: FTO60_10855.
3) 2,5-Diaminopyrimidine nucleoside triphosphate <=> 2,5-Diamino-6-(5'-triphosphoryl-3',4'-trihydroxy-2'-oxopentyl)-amino-4-oxopyrimidine (R05048, EC 3.5.4.16). Catalysed by GTP cyclohydrolase IB: FTO60_10855.
4) 2,5-Diamino-6-(5'-triphosphoryl-3',4'-trihydroxy-2'-oxopentyl)-amino-4-oxopyrimidine <=> 7,8-Dihydroneopterin 3'-triphosphate. 7,8-Dihydroneopterin 3'-triphosphate + H2O <=> 2,5-Diamino-6-(5'-triphosphoryl-3',4'-trihydroxy-2'-oxopentyl)-amino-4-oxopyrimidine (R04639, EC 3.5.4.16). Catalysed by GTP cyclohydrolase IB: FTO60_10855.
5) 7,8-Dihydroneopterin 3'-triphosphate <=> Dihydroneopterin phosphate. Reaction R04638. No gene is listed for this step.
6) Dihydroneopterin phosphate <=> 7,8-Dihydroneopterin. Reaction R04621. No gene is listed for this step.
7) 7,8-Dihydroneopterin <=> 6-(Hydroxymethyl)-7,8-dihydropterin. 7,8-Dihydroneopterin <=> Glycolaldehyde + 6-(Hydroxymethyl)-7,8-dihydropterin (R03504, EC 4.1.2.25). Catalysed by 7,8-dihydroneopterin aldolase/epimerase/oxygenase: FTO60_10800.
8) 6-(Hydroxymethyl)-7,8-dihydropterin <=> 6-Hydroxymethyl-7,8-dihydropterin diphosphate. ATP + 6-(Hydroxymethyl)-7,8-dihydropterin <=> AMP + 6-Hydroxymethyl-7,8-dihydropterin diphosphate (R03503, EC 2.7.6.3). Catalysed by 2-amino-4-hydroxy-6-hydroxymethyldihydropteridine diphosphokinase: folK (FTO60_01265).
9) From the product of step 7: 6-(Hydroxymethyl)-7,8-dihydropterin <=> Dihydropteroate. 6-(Hydroxymethyl)-7,8-dihydropterin + 4-Aminobenzoate <=> Dihydropteroate + H2O (R03066, EC 2.5.1.15). Catalysed by dihydropteroate synthase: folP (FTO60_10795).
10) From the product of step 8: 6-Hydroxymethyl-7,8-dihydropterin diphosphate <=> Dihydropteroate. 6-Hydroxymethyl-7,8-dihydropterin diphosphate + 4-Aminobenzoate <=> Diphosphate + Dihydropteroate (R03067, EC 2.5.1.15). Catalysed by dihydropteroate synthase: folP.
11) Dihydropteroate <=> Dihydrofolate. ATP + Dihydropteroate + L-Glutamate <=> ADP + Orthophosphate + Dihydrofolate (R02237, EC 6.3.2.12, 6.3.2.17). Catalysed by dihydrofolate synthase / folylpolyglutamate synthase: FTO60_00610.
12) Dihydrofolate <=> Tetrahydrofolate. Tetrahydrofolate + NAD+ <=> Dihydrofolate + NADH + H+ (R00936, EC 1.5.1.3). Catalysed by dihydrofolate reductase: FTO60_04745. Alternatively: Tetrahydrofolate + NADP+ <=> Dihydrofolate + NADPH + H+ (R00939, EC 1.5.1.3). Catalysed by dihydrofolate reductase: FTO60_04745.

## Pentose phosphate pathway (Pentose phosphate cycle) (module M00004, partly present)
1) beta-D-Glucose 6-phosphate <=> D-Glucono-1,5-lactone 6-phosphate. beta-D-Glucose 6-phosphate + NADP+ <=> D-Glucono-1,5-lactone 6-phosphate + NADPH + H+ (R02736, EC 1.1.1.363, 1.1.1.49). Catalysed by glucose-6-phosphate 1-dehydrogenase: zwf (FTO60_08100). Alternatively: beta-D-Glucose 6-phosphate + NAD+ <=> D-Glucono-1,5-lactone 6-phosphate + NADH + H+ (R10907, EC 1.1.1.363). Catalysed by glucose-6-phosphate 1-dehydrogenase: zwf.
2) D-Glucono-1,5-lactone 6-phosphate <=> 6-Phospho-D-gluconate. Reaction R02035. No gene is listed for this step.
3) 6-Phospho-D-gluconate <=> D-Ribulose 5-phosphate. 6-Phospho-D-gluconate + NADP+ <=> D-Ribulose 5-phosphate + CO2 + NADPH + H+ (R01528, EC 1.1.1.44). Catalysed by 6-phosphogluconate dehydrogenase: gndA (FTO60_12755). Alternatively: 6-Phospho-D-gluconate + NAD+ <=> D-Ribulose 5-phosphate + CO2 + NADH + H+ (R10221, EC 1.1.1.343). Catalysed by 6-phosphogluconate dehydrogenase: gndA.
4) D-Ribulose 5-phosphate <=> D-Xylulose 5-phosphate. Reaction R01529 (FTO60_02865), as in step 4 of module M00007.
5) From the product of step 3: D-Ribulose 5-phosphate <=> D-Ribose 5-phosphate. Reaction R01056 (rpiA), as in step 5 of module M00007.
6) D-Ribose 5-phosphate + D-Xylulose 5-phosphate <=> Sedoheptulose 7-phosphate + D-Glyceraldehyde 3-phosphate. Reaction R01641 (tkt), as in step 3 of module M00007.
7) Sedoheptulose 7-phosphate + D-Glyceraldehyde 3-phosphate <=> D-Erythrose 4-phosphate + D-Fructose 6-phosphate. Reaction R08575 (fsa), as in step 2 of module M00007.
8) D-Erythrose 4-phosphate + D-Xylulose 5-phosphate <=> D-Fructose 6-phosphate + D-Glyceraldehyde 3-phosphate. Reaction R01067 (tkt), as in step 1 of module M00007.
9) D-Fructose 6-phosphate <=> alpha-D-Glucose 6-phosphate. Reaction R13199 (FTO60_08090), as in step 2 of module M00001.
10) alpha-D-Glucose 6-phosphate <=> beta-D-Glucose 6-phosphate (R02739, EC 5.3.1.9). Catalysed by glucose-6-phosphate isomerase: FTO60_08090.

## Heme biosynthesis, plants and bacteria, glutamate => heme (module M00121, partly present)
1) L-Glutamate <=> L-Glutamyl-tRNA(Glu). tRNA(Glu) + L-Glutamate + ATP <=> L-Glutamyl-tRNA(Glu) + Diphosphate + AMP (R05578, EC 6.1.1.17). Catalysed by glutamyl-tRNA synthetase: FTO60_03340, FTO60_08460.
2) L-Glutamyl-tRNA(Glu) <=> (S)-4-Amino-5-oxopentanoate. Reaction R04109. No gene is listed for this step.
3) (S)-4-Amino-5-oxopentanoate <=> 5-Aminolevulinate. Reaction R02272. No gene is listed for this step.
4) 5-Aminolevulinate <=> Porphobilinogen. 2 5-Aminolevulinate <=> Porphobilinogen + 2 H2O (R00036, EC 4.2.1.24). Catalysed by porphobilinogen synthase: hemB (FTO60_07435).
5) Porphobilinogen <=> Hydroxymethylbilane. 4 Porphobilinogen + H2O <=> Hydroxymethylbilane + 4 Ammonia (R00084, EC 2.5.1.61). Catalysed by hydroxymethylbilane synthase: hemC (FTO60_13880).
6) Hydroxymethylbilane <=> Uroporphyrinogen III. Hydroxymethylbilane <=> Uroporphyrinogen III + H2O (R03165, EC 4.2.1.75). Catalysed by uroporphyrinogen-III synthase: FTO60_16235.
7) Uroporphyrinogen III <=> Coproporphyrinogen III. Uroporphyrinogen III <=> Coproporphyrinogen III + 4 CO2 (R03197, EC 4.1.1.37). Catalysed by uroporphyrinogen decarboxylase: FTO60_13885.
8) Coproporphyrinogen III <=> Protoporphyrinogen IX. Coproporphyrinogen III + Oxygen <=> Protoporphyrinogen IX + 2 CO2 + 2 H2O (R03220, EC 1.3.3.3). Catalysed by coproporphyrinogen III oxidase: hemF (FTO60_13890). Alternatively: Coproporphyrinogen III + 2 S-Adenosyl-L-methionine <=> Protoporphyrinogen IX + 2 CO2 + 2 L-Methionine + 2 5'-Deoxyadenosine (R06895, EC 1.3.98.3). Catalysed by oxygen-independent coproporphyrinogen III oxidase: hemN (FTO60_00460).
9) Protoporphyrinogen IX <=> Protoporphyrin. Protoporphyrinogen IX + 3 Quinone <=> Protoporphyrin + 3 Hydroquinone (R09489, EC 1.3.5.3). Catalysed by menaquinone-dependent protoporphyrinogen oxidase: FTO60_05535. Alternatively: Protoporphyrinogen IX + 3 Acceptor <=> Protoporphyrin + 3 Reduced acceptor (R12605, EC 1.3.99.-). Catalysed by protoporphyrinogen IX oxidase: FTO60_02705.
10) Protoporphyrin <=> Heme. Protoporphyrin + Fe2+ <=> Heme + 2 H+ (R00310, EC 4.98.1.1). Catalysed by protoporphyrin/coproporphyrin ferrochelatase: FTO60_15930.

## Reductive citrate cycle (Arnon-Buchanan cycle) (module M00173, partly present)
1) Acetyl-CoA <=> Pyruvate. Reaction R01196 or R10866. No gene is listed for this step.
2) Pyruvate <=> Phosphoenolpyruvate. ATP + Pyruvate + H2O <=> AMP + Phosphoenolpyruvate + Orthophosphate (R00199, EC 2.7.9.2). Catalysed by pyruvate, water dikinase: FTO60_11255, ppsA (FTO60_11280). Alternatively: Reaction R00206 (FTO60_10810), as in step 2 of module M00169.
3) Phosphoenolpyruvate <=> Oxaloacetate. Reaction R00345. No gene is listed for this step.
Alternative to steps 2-3: Pyruvate <=> Oxaloacetate. ATP + Pyruvate + HCO3- <=> ADP + Orthophosphate + Oxaloacetate (R00344, EC 6.4.1.1). Catalysed by pyruvate carboxylase: FTO60_05185.
4) Oxaloacetate <=> (S)-Malate. Reaction R00342 (mdh), as in step 10 of module M00009.
5) (S)-Malate <=> Fumarate. Reaction R01082 (fumC), as in step 9 of module M00009.
6) Fumarate <=> Succinate. Reaction R02164 (FTO60_03015, FTO60_03035, sdhC, sdhD), as in step 8 of module M00009.
7) Succinate <=> Succinyl-CoA. Reaction R00405 (sucD, sucC), as in step 7 of module M00009.
8) Succinyl-CoA <=> 2-Oxoglutarate. Reaction R01197. No gene is listed for this step.
9) 2-Oxoglutarate <=> Isocitrate. Reaction R00267 (FTO60_07020), as in step 3 of module M00009.
10) Isocitrate <=> cis-Aconitate. Reaction R01900 (acnA), as in step 2 of module M00009.
11) cis-Aconitate <=> Citrate. Reaction R01325 (acnA), as in step 2 of module M00009.
12) Citrate <=> (3S)-Citryl-CoA. Reaction R01322. No gene is listed for this step.
13) (3S)-Citryl-CoA <=> Oxaloacetate + Acetyl-CoA. Reaction R00354. No gene is listed for this step.

## Histidine biosynthesis, PRPP => histidine (module M00026, partly present)
1) 5-Phospho-alpha-D-ribose 1-diphosphate <=> 1-(5-Phospho-D-ribosyl)-ATP. 1-(5-Phospho-D-ribosyl)-ATP + Diphosphate <=> ATP + 5-Phospho-alpha-D-ribose 1-diphosphate (R01071, EC 2.4.2.17). Catalysed by ATP phosphoribosyltransferase: FTO60_13340; ATP phosphoribosyltransferase regulatory subunit: FTO60_13345.
2) 1-(5-Phospho-D-ribosyl)-ATP <=> Phosphoribosyl-AMP. 1-(5-Phospho-D-ribosyl)-ATP + H2O <=> Phosphoribosyl-AMP + Diphosphate (R04035, EC 3.6.1.31). Catalysed by phosphoribosyl-ATP pyrophosphohydrolase: FTO60_05115.
3) Phosphoribosyl-AMP <=> 5-(5-Phospho-D-ribosylaminoformimino)-1-(5-phosphoribosyl)-imidazole-4-carboxamide. Phosphoribosyl-AMP + H2O <=> 5-(5-Phospho-D-ribosylaminoformimino)-1-(5-phosphoribosyl)-imidazole-4-carboxamide (R04037, EC 3.5.4.19). Catalysed by phosphoribosyl-AMP cyclohydrolase: hisI (FTO60_07345).
4) 5-(5-Phospho-D-ribosylaminoformimino)-1-(5-phosphoribosyl)-imidazole-4-carboxamide <=> N-(5'-Phospho-D-1'-ribulosylformimino)-5-amino-1-(5''-phospho-D-ribosyl)-4-imidazolecarboxamide (R04640, EC 5.3.1.16). Catalysed by phosphoribosylformimino-5-aminoimidazole carboxamide ribotide isomerase: hisA (FTO60_05125).
